Path2Models BMID000000141793: Taurine and hypotaurine metabolism
Organism: Lactobacillus delbrueckii subsp. bulgaricus (strain ND02)
2 reactions and 2 genes.
The model assigns no subsystems; reactions are grouped by the KEGG pathway of their KEGG reaction, so a group may be only a fragment of its pathway. Arrows are two-way because the pipeline did not curate directions.

1. acetyl-CoA:phosphate acetyltransferase, EC 2.3.1.8
   CoA + acetyl phosphate(2-) <=> acetyl-CoA(4-) + phosphate  (intracellular)
   Genes: LDBND_0578
   KEGG R00230

2. ATP:acetate phosphotransferase, EC 2.7.2.1, 2.7.2.15
   acetyl phosphate(2-) + ADP <=> acetate + ATP  (intracellular)
   Genes: LDBND_0616
   KEGG R00315

Genes: LDBND_0578, LDBND_0616